# RNA degradation - Arthrobacter sp. YN
KEGG pathway arn03018
Organism: Arthrobacter sp. YN (Prokaryotes > Bacteria > Actinomycetota > Arthrobacter)
Derived from the reference map by orthology, which does not show that the pathway is active here.
Only part of this genome's gene assignments is listed here.
Class: Genetic Information Processing > Folding, sorting and degradation

Genes:
  CGK93_17015: RNA degradosome polyphosphate kinase [K00937; EC 2.7.4.1]
  CGK93_08095: polyribonucleotide nucleotidyltransferase [K00962; EC 2.7.7.8]
  CGK93_23310: CCA tRNA nucleotidyltransferase [K00970; EC 2.7.7.19]
  CGK93_06665: enolase [K01689; EC 4.2.1.11]
  CGK93_04380: recombinase RecQ [K03654; EC 5.6.2.4]
  CGK93_04925: recombinase RecQ [K03654; EC 5.6.2.4]
  CGK93_18430: molecular chaperone DnaK [K04043]
  groL (CGK93_05170): chaperonin GroEL [K04077; EC 5.6.1.7]
  groL (CGK93_16440): chaperonin GroEL [K04077; EC 5.6.1.7]
  CGK93_17175: ATP-dependent RNA helicase [K05592; EC 5.6.2.7]
  CGK93_13640: ribonuclease E/G [K08300; EC 3.1.26.12]
  ppk2 (CGK93_22815): polyphosphate kinase 2 [K22468; EC 2.7.4.34]
